AGORA 1.03 Actinomyces viscosus C505: Transport, extracellular
Organism: Actinomyces viscosus C505
153 reactions and 78 genes.

1. meso-2,6-Diaminoheptanedioate transport via proton symport, reversible (26DAPt2r)
   meso-2,6-Diaminoheptanedioate [extracellular space] + H+ [extracellular space] ⇌ meso-2,6-Diaminoheptanedioate [cytosol] + H+ [cytosol]

2. 4-aminobenzoic acid transport via proton symport (4ABZt2)
   4-Aminobenzoate [extracellular space] + H+ [extracellular space] → 4-Aminobenzoate [cytosol] + H+ [cytosol]

3. 4-Hydroxybenzoate transport via proton symport (4HBZt2)
   4-hydroxybenzoate [extracellular space] + H+ [extracellular space] ⇌ 4-hydroxybenzoate [cytosol] + H+ [cytosol]

4. Acetaldehyde Reversible Transport (ACALDt)
   acetaldehyde [extracellular space] ⇌ acetaldehyde [cytosol]

5. N-Acetyl-D-glucosamine transport via PEP:Pyr PTS (ACGApts)
   N-acetyl-D-glucosamine [extracellular space] + Phosphoenolpyruvate [cytosol] → N-acetyl-D-glucosamine 6-phosphate(2-) [cytosol] + pyruvate [cytosol]
   Genes: g.2332.peg.1909 and g.2332.peg.1307 and g.2332.peg.1052 and g.2332.peg.1052

6. Acetate Reversible Transport via Proton Symport (ACt2r)
   acetate [extracellular space] + H+ [extracellular space] ⇌ acetate [cytosol] + H+ [cytosol]

7. L-alanyl-L-aspartate transport via ABC system (ALAASPabc)
   L-alanyl-L-aspartate [extracellular space] + ATP [cytosol] + H2O [cytosol] → ADP [cytosol] + L-alanyl-L-aspartate [cytosol] + H+ [cytosol] + phosphate [cytosol]
   Genes: g.2332.peg.2317 or g.2332.peg.2135 or (g.2332.peg.2114 or g.2332.peg.282 or g.2332.peg.2434 or g.2332.peg.2244)

8. L-alanyl-L-glutamine transport via ABC system (ALAGLNabc)
   L-alanyl-L-glutamine [extracellular space] + ATP [cytosol] + H2O [cytosol] → ADP [cytosol] + L-alanyl-L-glutamine [cytosol] + H+ [cytosol] + phosphate [cytosol]
   Genes: g.2332.peg.2317 or g.2332.peg.2135 or (g.2332.peg.282 or g.2332.peg.2434 or g.2332.peg.2244 or g.2332.peg.2114)

9. L-alanyl-L-glutamate transport via ABC system (ALAGLUabc)
   L-alanyl-L-glutamate [extracellular space] + ATP [cytosol] + H2O [cytosol] → ADP [cytosol] + L-alanyl-L-glutamate [cytosol] + H+ [cytosol] + phosphate [cytosol]
   Genes: g.2332.peg.2317 or g.2332.peg.2135 or (g.2332.peg.2114 or g.2332.peg.2244 or g.2332.peg.2434 or g.2332.peg.282)

10. L-alanylglycine transport via ABC system (ALAGLYabc)
   L-alanylglycine [extracellular space] + ATP [cytosol] + H2O [cytosol] → ADP [cytosol] + L-alanylglycine [cytosol] + H+ [cytosol] + phosphate [cytosol]
   Genes: g.2332.peg.2317 or g.2332.peg.2135 or (g.2332.peg.2114 or g.2332.peg.2244 or g.2332.peg.2434 or g.2332.peg.282)

11. L-alanyl-L-histidine transport via ABC system (ALAHISabc)
   L-alanyl-L-histidine [extracellular space] + ATP [cytosol] + H2O [cytosol] → ADP [cytosol] + L-alanyl-L-histidine [cytosol] + H+ [cytosol] + phosphate [cytosol]
   Genes: g.2332.peg.2317 or g.2332.peg.2135 or (g.2332.peg.2114 or g.2332.peg.2434 or g.2332.peg.2244 or g.2332.peg.282)

12. L-alanyl-L-leucine transport via ABC system (ALALEUabc)
   L-alanyl-L-leucine [extracellular space] + ATP [cytosol] + H2O [cytosol] → ADP [cytosol] + L-alanyl-L-leucine [cytosol] + H+ [cytosol] + phosphate [cytosol]
   Genes: g.2332.peg.2317 or g.2332.peg.2135 or (g.2332.peg.2114 or g.2332.peg.282 or g.2332.peg.2434 or g.2332.peg.2244)

13. L-alanyl-L-threonine transport via ABC system (ALATHRabc)
   L-alanyl-L-threonine [extracellular space] + ATP [cytosol] + H2O [cytosol] → ADP [cytosol] + L-alanyl-L-threonine [cytosol] + H+ [cytosol] + phosphate [cytosol]
   Genes: g.2332.peg.2317 or g.2332.peg.2135 or (g.2332.peg.2434 or g.2332.peg.2244 or g.2332.peg.282 or g.2332.peg.2114)

14. L-Alanine Reversible Transport via Proton Symport (ALAt2r)
   L-alanine [extracellular space] + H+ [extracellular space] ⇌ L-alanine [cytosol] + H+ [cytosol]

15. Allatoin transport in via proton symport (ALLTNt2r)
   Allantoin [extracellular space] + H+ [extracellular space] ⇌ Allantoin [cytosol] + H+ [cytosol]
   Genes: g.2332.peg.1777

16. arbutin transport via PEP:Pyr PTS (ARBTpts)
   Arbutin [extracellular space] + Phosphoenolpyruvate [cytosol] → Arbutin 6-phosphate [cytosol] + pyruvate [cytosol]
   Genes: g.2332.peg.1307 and g.2332.peg.980 and g.2332.peg.1909 and g.2332.peg.980 and g.2332.peg.980

17. L-arabinose transport via ABC system (ARBabc), EC 3.6.3.17
   L-arabinose [extracellular space] + ATP [cytosol] + H2O [cytosol] → ADP [cytosol] + L-arabinose [cytosol] + H+ [cytosol] + phosphate [cytosol]
   Genes: (g.2332.peg.2314 or g.2332.peg.674) and g.2332.peg.2223 and unknown gene

18. L-arganine reversible transport via proton symport (ARGt2r)
   L-argininium(1+) [extracellular space] + H+ [extracellular space] ⇌ L-argininium(1+) [cytosol] + H+ [cytosol]

19. L-asparagine reversible transport via proton symport (ASNt2r)
   L-asparagine [extracellular space] + H+ [extracellular space] ⇌ L-asparagine [cytosol] + H+ [cytosol]

20. L-aspartate reversible transport via proton symport (ASPt2r)
   L-aspartate(1-) [extracellular space] + H+ [extracellular space] ⇌ L-aspartate(1-) [cytosol] + H+ [cytosol]

21. Biotin transport via ABC system (BTNabc)
   ATP [cytosol] + Biotin [extracellular space] + H2O [cytosol] → ADP [cytosol] + Biotin [cytosol] + H+ [cytosol] + phosphate [cytosol]
   Genes: g.2332.peg.2000

22. butanesulfonate transport via ABC system (BUTSO3abc)
   ATP [cytosol] + butanesulfonate [extracellular space] + H2O [cytosol] → ADP [cytosol] + butanesulfonate [cytosol] + H+ [cytosol] + phosphate [cytosol]
   Genes: g.2332.peg.418 and unknown genes

23. Calcium transport via proton antiport, irreversible (CAt4i)
   calcium(2+) [extracellular space] + H+ [cytosol] → calcium(2+) [cytosol] + H+ [extracellular space]
   Genes: unknown gene

24. cadmium transport out via ABC system (CD2abc1), EC 3.6.3.3, 3.6.3.46
   ATP [cytosol] + Cadmium [cytosol] + H2O [cytosol] → ADP [cytosol] + Cadmium [extracellular space] + H+ [cytosol] + phosphate [cytosol]
   Genes: g.2332.peg.2284 or g.2332.peg.1454

25. cadmium transport out via antiport, reversible (CD2t6r)
   Cadmium [cytosol] + H+ [extracellular space] + potassium [extracellular space] ⇌ Cadmium [extracellular space] + H+ [cytosol] + potassium [cytosol]
   Genes: g.2332.peg.1842

26. potassium proton antiporter (Kt3r)
   H+ [extracellular space] + potassium [cytosol] ⇌ H+ [cytosol] + potassium [extracellular space]
   Genes: g.2332.peg.1332 or (g.2332.peg.1933 or g.2332.peg.730 or g.2332.peg.820)

27. Zinc transport out via antiport (ZN2t4)
   H+ [extracellular space] + potassium [extracellular space] + Zinc [cytosol] ⇌ H+ [cytosol] + potassium [cytosol] + Zinc [extracellular space]
   Genes: g.2332.peg.1842

28. zinc transport via ABC system (ZNabc), EC 3.6.3.5
   ATP [cytosol] + H2O [cytosol] + Zinc [extracellular space] → ADP [cytosol] + H+ [cytosol] + phosphate [cytosol] + Zinc [cytosol]
   Genes: g.2332.peg.1852 and g.2332.peg.1717 and g.2332.peg.1994

29. L-cysteinylglycine transport via ABC system (CGLYabc)
   ATP [cytosol] + L-cysteinylglycine [extracellular space] + H2O [cytosol] → ADP [cytosol] + L-cysteinylglycine [cytosol] + H+ [cytosol] + phosphate [cytosol]
   Genes: g.2332.peg.2317 or g.2332.peg.2135 or (g.2332.peg.2114 or g.2332.peg.2244 or g.2332.peg.2434 or g.2332.peg.282)

30. choline transport via proton symport, reversible (CHLt2r)
   Choline [extracellular space] + H+ [extracellular space] ⇌ Choline [cytosol] + H+ [cytosol]
   Genes: g.2332.peg.900 or g.2332.peg.2021

31. Chitobiose transport via ABC system (CHTBSabc)
   ATP [cytosol] + N,N-diacetylchitobiose [extracellular space] + H2O [cytosol] → ADP [cytosol] + N,N-diacetylchitobiose [cytosol] + H+ [cytosol] + phosphate [cytosol]

32. CO2 Transporter via Diffusion (CO2t)
   CO2 [extracellular space] ⇌ CO2 [cytosol]
   Genes: unknown gene

33. cobalt transport in/out via permease (no H+) (COBALTt5)
   Co2+ [cytosol] ⇌ Co2+ [extracellular space]
   Genes: unknown gene

34. cytosine transport inout via proton symporter (CSNt6)
   cytosine [extracellular space] + H+ [extracellular space] ⇌ cytosine [cytosol] + H+ [cytosol]
   Genes: g.2332.peg.1777

35. L-cysteine reversible transport via proton symport (CYSt2r)
   L-cysteine [extracellular space] + H+ [extracellular space] ⇌ L-cysteine [cytosol] + H+ [cytosol]

36. D-Alanine Transport via Proton Symport (DALAt2r)
   D-alanine [extracellular space] + H+ [extracellular space] ⇌ D-alanine [cytosol] + H+ [cytosol]
   Genes: g.2332.peg.423 or (g.2332.peg.423 and unknown gene)

37. deoxycytidine transport in via proton symport reversible (DCYTt2r)
   Deoxycytidine [extracellular space] + H+ [extracellular space] ⇌ Deoxycytidine [cytosol] + H+ [cytosol]

38. Dextrin uptake via ABC transporter (DEXTRINabc)
   ATP [cytosol] + Dextrin [extracellular space] + H2O [cytosol] → ADP [cytosol] + Dextrin [cytosol] + H+ [cytosol] + phosphate [cytosol]

39. Deoxyribose transport via ABC system (DRIBabc)
   ATP [cytosol] + 2-deoxy-D-ribose [extracellular space] + H2O [cytosol] → ADP [cytosol] + 2-deoxy-D-ribose [cytosol] + H+ [cytosol] + phosphate [cytosol]
   Genes: unknown genes and g.2332.peg.1640 and unknown gene

40. d_Serine transport via proton symport (DSERt2r)
   H+ [extracellular space] + D-serine [extracellular space] ⇌ H+ [cytosol] + D-serine [cytosol]
   Genes: g.2332.peg.423

41. D-Lactate Transport via Proton Symport (D_LACt2)
   H+ [extracellular space] + (R)-lactate [extracellular space] ⇌ H+ [cytosol] + (R)-lactate [cytosol]

42. ethanesulfonate transport via ABC system (ETHSO3abc)
   ATP [cytosol] + ethanesulfonate [extracellular space] + H2O [cytosol] → ADP [cytosol] + ethanesulfonate [cytosol] + H+ [cytosol] + phosphate [cytosol]
   Genes: unknown gene and g.2332.peg.418 and unknown gene

43. iron (II) transport via ABC system (FE2abc)
   ATP [cytosol] + Fe2+ [extracellular space] + H2O [cytosol] → ADP [cytosol] + Fe2+ [cytosol] + H+ [cytosol] + phosphate [cytosol]
   Genes: g.2332.peg.2110 or g.2332.peg.2499 or g.2332.peg.2415

44. Fe2 NAD oxidoreductase (FE2DH)
   2 Fe2+ + H+ + NAD+ ⇌ 2 Fe3+ + NADH  (cytosol)
   Genes: g.2332.peg.2175

45. iron (III) transport via ABC system (FE3abc), EC 3.6.3.30
   ATP [cytosol] + Fe3+ [extracellular space] + H2O [cytosol] → ADP [cytosol] + Fe3+ [cytosol] + H+ [cytosol] + phosphate [cytosol]
   Genes: unknown gene

46. iron (III) dicitrate transport via ABC system (FEDCabc)
   ATP [cytosol] + 2 Citrate [extracellular space] + Fe3+ [extracellular space] + H2O [cytosol] → ADP [cytosol] + 2 Citrate [cytosol] + Fe3+ [cytosol] + H+ [cytosol] + phosphate [cytosol]
   Genes: g.2332.peg.131

47. Folate transport via proton simport (FOLt)
   Folate [extracellular space] + H+ [extracellular space] ⇌ Folate [cytosol] + H+ [cytosol]
   Genes: unknown gene

48. formate transport in via proton symport (FORt2r)
   Formate [extracellular space] + H+ [extracellular space] ⇌ Formate [cytosol] + H+ [cytosol]

49. D-fructose transport via PEP:Pyr PTS (FRUpts)
   D-Fructose [extracellular space] + Phosphoenolpyruvate [cytosol] → D-Fructose 1-phosphate [cytosol] + pyruvate [cytosol]
   Genes: g.2332.peg.2262 and g.2332.peg.2262 and g.2332.peg.1909 and g.2332.peg.1307 and g.2332.peg.2262

50. Galactitol transport via PEP:Pyr PTS (GALTpts)
   galactitol [extracellular space] + Phosphoenolpyruvate [cytosol] → Galactitol 1-phosphate [cytosol] + pyruvate [cytosol]
   Genes: unknown genes and g.2332.peg.1307 and g.2332.peg.1909 and unknown gene

51. D-glucosamine transport via PEP:Pyr PTS (GAMpts)
   D-Glucosamine [extracellular space] + Phosphoenolpyruvate [cytosol] → D-Glucosamine 6-phosphate [cytosol] + pyruvate [cytosol]
   Genes: g.2332.peg.1909 and g.2332.peg.1307

52. Glycoaldehydye reversible transport (GCALDt)
   glycolaldehyde [extracellular space] ⇌ glycolaldehyde [cytosol]

53. D-glucose transport via ABC system (GLCabc), EC 3.6.3.17
   ATP [cytosol] + D-glucose [extracellular space] + H2O [cytosol] → ADP [cytosol] + D-glucose [cytosol] + H+ [cytosol] + phosphate [cytosol]
   Genes: (g.2332.peg.674 or g.2332.peg.2314) and unknown gene and g.2332.peg.2223

54. D-glucose transport via PEP:Pyr PTS (GLCpts)
   D-glucose [extracellular space] + Phosphoenolpyruvate [cytosol] → D-Glucose 6-phosphate [cytosol] + pyruvate [cytosol]
   Genes: g.2332.peg.1307 and unknown genes and g.2332.peg.1909 and unknown gene

55. L-glutamine reversible transport via proton symport (GLNt2r)
   L-glutamine [extracellular space] + H+ [extracellular space] ⇌ L-glutamine [cytosol] + H+ [cytosol]

56. L-glutamate transport via proton symport, reversible (GLUt2r)
   L-glutamate(1-) [extracellular space] + H+ [extracellular space] ⇌ L-glutamate(1-) [cytosol] + H+ [cytosol]
   Genes: g.2332.peg.1704

57. Glycyl-L-asparagine transport via ABC system (GLYASNabc)
   ATP [cytosol] + Glycyl-L-asparagine [extracellular space] + H2O [cytosol] → ADP [cytosol] + Glycyl-L-asparagine [cytosol] + H+ [cytosol] + phosphate [cytosol]
   Genes: g.2332.peg.2317 or g.2332.peg.2135 or (g.2332.peg.282 or g.2332.peg.2244 or g.2332.peg.2434 or g.2332.peg.2114)

58. Glycyl-L-aspartate transport via ABC system (GLYASPabc)
   ATP [cytosol] + Glycyl-L-aspartate [extracellular space] + H2O [cytosol] → ADP [cytosol] + Glycyl-L-aspartate [cytosol] + H+ [cytosol] + phosphate [cytosol]
   Genes: g.2332.peg.2317 or g.2332.peg.2135 or (g.2332.peg.2114 or g.2332.peg.2244 or g.2332.peg.2434 or g.2332.peg.282)

59. Glycine betaine transport via ABC system (GLYBabc)
   ATP [cytosol] + glycine betaine [extracellular space] + H2O [cytosol] → ADP [cytosol] + glycine betaine [cytosol] + H+ [cytosol] + phosphate [cytosol]
   Genes: (g.2332.peg.2490 or g.2332.peg.1941) or g.2332.peg.1226 or g.2332.peg.1170

60. Gly-Cys ABC transporter (GLYCYSabc)
   ATP [cytosol] + Gly-Cys [extracellular space] + H2O [cytosol] → ADP [cytosol] + Gly-Cys [cytosol] + H+ [cytosol] + phosphate [cytosol]
   Genes: g.2332.peg.2317 or g.2332.peg.2135 or (g.2332.peg.2114 or g.2332.peg.282 or g.2332.peg.2244 or g.2332.peg.2434)

61. Glycerol Transport via Channel (GLYCt)
   Glycerol [cytosol] ⇌ Glycerol [extracellular space]
   Genes: g.2332.peg.1153

62. Glycyl-L-glutamine transport via ABC system (GLYGLNabc)
   ATP [cytosol] + Glycyl-L-glutamine [extracellular space] + H2O [cytosol] → ADP [cytosol] + Glycyl-L-glutamine [cytosol] + H+ [cytosol] + phosphate [cytosol]
   Genes: g.2332.peg.2317 or g.2332.peg.2135 or (g.2332.peg.2114 or g.2332.peg.2244 or g.2332.peg.2434 or g.2332.peg.282)

63. Glycyl-L-glutamate transport via ABC system (GLYGLUabc)
   ATP [cytosol] + Glycyl-L-glutamate [extracellular space] + H2O [cytosol] → ADP [cytosol] + Glycyl-L-glutamate [cytosol] + H+ [cytosol] + phosphate [cytosol]
   Genes: g.2332.peg.2317 or g.2332.peg.2135 or (g.2332.peg.282 or g.2332.peg.2244 or g.2332.peg.2434 or g.2332.peg.2114)

64. Transport of Glycylleucine by the Apical Pept1 Amino Acid Transporters (GLYLEUPEPT1tc)
   Glycylleucine [extracellular space] + H+ [extracellular space] → Glycylleucine [cytosol] + H+ [cytosol]
   Genes: g.2332.peg.2317 or g.2332.peg.2135 or (g.2332.peg.282 or g.2332.peg.2244 or g.2332.peg.2434 or g.2332.peg.2114)

65. Glycyl-L-methionine transport via ABC system (GLYMETabc)
   ATP [cytosol] + Glycyl-L-methionine [extracellular space] + H2O [cytosol] → ADP [cytosol] + Glycyl-L-methionine [cytosol] + H+ [cytosol] + phosphate [cytosol]
   Genes: g.2332.peg.2317 or g.2332.peg.2135 or (g.2332.peg.2114 or g.2332.peg.282 or g.2332.peg.2244 or g.2332.peg.2434)

66. Glycyl-L-phenylalanine transport via ABC system (GLYPHEabc)
   ATP [cytosol] + Glycylphenylalanine [extracellular space] + H2O [cytosol] → ADP [cytosol] + Glycylphenylalanine [cytosol] + H+ [cytosol] + phosphate [cytosol]
   Genes: g.2332.peg.2317 or g.2332.peg.2135 or (g.2332.peg.2114 or g.2332.peg.2434 or g.2332.peg.2244 or g.2332.peg.282)

67. Glycyl-L-proline transport via ABC system (GLYPROabc)
   ATP [cytosol] + Glycylproline [extracellular space] + H2O [cytosol] → ADP [cytosol] + Glycylproline [cytosol] + H+ [cytosol] + phosphate [cytosol]
   Genes: g.2332.peg.2317 or g.2332.peg.2135 or (g.2332.peg.2244 or g.2332.peg.2434 or g.2332.peg.282 or g.2332.peg.2114)

68. Glycyl-L-tyrosine transport via ABC system (GLYTYRabc)
   ATP [cytosol] + Glycyl-L-tyrosine [extracellular space] + H2O [cytosol] → ADP [cytosol] + Glycyl-L-tyrosine [cytosol] + H+ [cytosol] + phosphate [cytosol]
   Genes: g.2332.peg.2317 or g.2332.peg.2135 or (g.2332.peg.2114 or g.2332.peg.282 or g.2332.peg.2244 or g.2332.peg.2434)

69. Glycine Reversible Transport via Proton Symport (GLYt2r)
   Glycine [extracellular space] + H+ [extracellular space] ⇌ Glycine [cytosol] + H+ [cytosol]
   Genes: g.2332.peg.423

70. glutathione transport (GTHRDt2)
   Reduced glutathione [extracellular space] → Reduced glutathione [cytosol]

71. guanine transport in via proton symport (GUAt2)
   Guanine [extracellular space] + H+ [extracellular space] → Guanine [cytosol] + H+ [cytosol]

72. H2O Transport via Diffusion (H2Ot)
   H2O [extracellular space] ⇌ H2O [cytosol]
   Genes: unknown gene

73. h2s transport (diffusion) (H2St)
   Hydrogen sulfide [extracellular space] ⇌ Hydrogen sulfide [cytosol]

74. Heme transport via ABC system (HEMEti), EC 3.6.3.41
   ATP [cytosol] + H2O [cytosol] + Protoheme [extracellular space] → ADP [cytosol] + H+ [cytosol] + Protoheme [cytosol] + phosphate [cytosol]
   Genes: unknown gene

75. hexanesulfonate transport via ABC system (HEXSabc)
   ATP [cytosol] + H2O [cytosol] + hexanesulfonate [extracellular space] → ADP [cytosol] + H+ [cytosol] + hexanesulfonate [cytosol] + phosphate [cytosol]
   Genes: g.2332.peg.418 and unknown genes

76. Mercury (Hg+2) ABC transporter (HG2abc)
   ATP [cytosol] + H2O [cytosol] + Hg2+ [cytosol] → ADP [cytosol] + H+ [cytosol] + Hg2+ [extracellular space] + phosphate [cytosol]
   Genes: g.2332.peg.2284 or g.2332.peg.1454

77. L-histidine reversible transport via proton symport (HISt2r)
   H+ [extracellular space] + L-histidine [extracellular space] ⇌ H+ [cytosol] + L-histidine [cytosol]

78. Hypoxanthine Transport (HYXNt)
   Hypoxanthine [extracellular space] ⇌ Hypoxanthine [cytosol]
   Genes: g.2332.peg.695

79. L-isoleucine reversible transport via proton symport (ILEt2r)
   H+ [extracellular space] + L-isoleucine [extracellular space] ⇌ H+ [cytosol] + L-isoleucine [cytosol]
   Genes: g.2332.peg.1908

80. Transport of Inositol via Proton Symport (INSTt2r)
   H+ [extracellular space] + myo-inositol [extracellular space] ⇌ H+ [cytosol] + myo-inositol [cytosol]
   Genes: g.2332.peg.1820

81. isethionate transport via ABC system (ISETACabc)
   ATP [cytosol] + H2O [cytosol] + Isethionic acid [extracellular space] → ADP [cytosol] + H+ [cytosol] + Isethionic acid [cytosol] + phosphate [cytosol]
   Genes: unknown gene and g.2332.peg.418 and unknown gene

82. lactose transport via ABC system (import) (LCTSabc)
   ATP [cytosol] + H2O [cytosol] + Lactose [extracellular space] → ADP [cytosol] + H+ [cytosol] + Lactose [cytosol] + phosphate [cytosol]

83. L-cysteate transport via ABC system (LCYSTabc)
   L-cysteate(1-) [extracellular space] + ATP [cytosol] + H2O [cytosol] → L-cysteate(1-) [cytosol] + ADP [cytosol] + H+ [cytosol] + phosphate [cytosol]
   Genes: unknown genes and g.2332.peg.418

84. L-leucine reversible transport via proton symport (LEUt2r)
   H+ [extracellular space] + L-leucine [extracellular space] ⇌ H+ [cytosol] + L-leucine [cytosol]
   Genes: g.2332.peg.1908

85. L-lysine reversible transport via proton symport (LYSt2r)
   H+ [extracellular space] + L-lysinium(1+) [extracellular space] ⇌ H+ [cytosol] + L-lysinium(1+) [cytosol]
   Genes: g.2332.peg.1751

86. L-Lactate Reversible Transport via Proton Symport (L_LACt2r)
   H+ [extracellular space] + (S)-lactate [extracellular space] ⇌ H+ [cytosol] + (S)-lactate [cytosol]
   Genes: g.2332.peg.1628

87. maltohexaose transport via ABC system (MALTHXabc)
   ATP [cytosol] + H2O [cytosol] + Maltohexaose [extracellular space] → ADP [cytosol] + H+ [cytosol] + Maltohexaose [cytosol] + phosphate [cytosol]
   Genes: (g.2332.peg.804 or g.2332.peg.1483 or g.2332.peg.1192) or (g.2332.peg.63 or g.2332.peg.1074) or (g.2332.peg.1285 or g.2332.peg.925)

88. Maltotriose transport via ABC system (MALTTRabc), EC 3.6.3
   ATP [cytosol] + H2O [cytosol] + maltotriose [extracellular space] → ADP [cytosol] + H+ [cytosol] + maltotriose [cytosol] + phosphate [cytosol]
   Genes: unknown gene and (g.2332.peg.925 or g.2332.peg.1285) and (g.2332.peg.1074 or g.2332.peg.63) and (g.2332.peg.1483 or g.2332.peg.804 or g.2332.peg.1192)

89. maltose transport via ABC system (MALTabc), EC 3.6.3.19
   ATP [cytosol] + H2O [cytosol] + Maltose [extracellular space] → ADP [cytosol] + H+ [cytosol] + Maltose [cytosol] + phosphate [cytosol]
   Genes: (unknown gene and g.2332.peg.2223 and (g.2332.peg.674 or g.2332.peg.2314)) or ((g.2332.peg.925 or g.2332.peg.1285) and (g.2332.peg.1074 or g.2332.peg.63) and (g.2332.peg.1483 or g.2332.peg.804 or g.2332.peg.1192))

90. maltose transport via PEP:Pyr PTS (MALTpts)
   Maltose [extracellular space] + Phosphoenolpyruvate [cytosol] → Maltose 6-phosphate [cytosol] + pyruvate [cytosol]
   Genes: g.2332.peg.1307 and g.2332.peg.1909 and unknown genes

91. mannotriose transport via ABC transporter (MANTRabc)
   ATP [cytosol] + H2O [cytosol] + mannotriose (beta-1,4) [extracellular space] → ADP [cytosol] + H+ [cytosol] + mannotriose (beta-1,4) [cytosol] + phosphate [cytosol]

92. D-mannose transport via PEP:Pyr PTS (MANpts)
   D-Mannose [extracellular space] + Phosphoenolpyruvate [cytosol] → D-Mannose 6-phosphate [cytosol] + pyruvate [cytosol]
   Genes: g.2332.peg.775 or (g.2332.peg.675 and g.2332.peg.1909 and g.2332.peg.35 and g.2332.peg.1307 and (g.2332.peg.35 or g.2332.peg.223))

93. L-methionyl-L-alanine transport via ABC system (METALAabc)
   ATP [cytosol] + H2O [cytosol] + L-methionyl-L-alanine [extracellular space] → ADP [cytosol] + H+ [cytosol] + L-methionyl-L-alanine [cytosol] + phosphate [cytosol]
   Genes: g.2332.peg.2317 or g.2332.peg.2135 or (g.2332.peg.2114 or g.2332.peg.282 or g.2332.peg.2244 or g.2332.peg.2434)

94. D-methionine transport via ABC system (METDabc)
   ATP [cytosol] + H2O [cytosol] + D-Methionine [extracellular space] → ADP [cytosol] + H+ [cytosol] + D-Methionine [cytosol] + phosphate [cytosol]
   Genes: unknown gene and g.2332.peg.510 and g.2332.peg.15

95. L-methionine S-oxide transport via ABC system (METSOX1abc)
   ATP [cytosol] + H2O [cytosol] + L-Methionine Sulfoxide [extracellular space] → ADP [cytosol] + H+ [cytosol] + L-Methionine Sulfoxide [cytosol] + phosphate [cytosol]
   Genes: g.2332.peg.15 and g.2332.peg.510 and unknown gene

96. L-methionine-S-oxide reductase, reversible (METSOXR1r)
   L-Methionine Sulfoxide + Reduced thioredoxin ⇌ H2O + L-methionine + Oxidized thioredoxin  (cytosol)
   Genes: g.2332.peg.2208

97. L-methionine R-oxide transport via ABC system (METSOX2abc)
   ATP [cytosol] + H2O [cytosol] + L-methionine-R-sulfoxide [extracellular space] → ADP [cytosol] + H+ [cytosol] + L-methionine-R-sulfoxide [cytosol] + phosphate [cytosol]
   Genes: g.2332.peg.510 and g.2332.peg.15 and unknown gene

98. L-methionine transport via ABC system (METabc)
   ATP [cytosol] + H2O [cytosol] + L-methionine [extracellular space] → ADP [cytosol] + H+ [cytosol] + L-methionine [cytosol] + phosphate [cytosol]
   Genes: unknown gene and g.2332.peg.15 and g.2332.peg.510

99. Menaquinone secretion (menaquinone 7) (MK7te)
   Menaquinone 7 [extracellular space] → Menaquinone 7 [cytosol]
   Genes: unknown gene

100. mannitol transport via PEP:Pyr PTS (MNLpts)
   D-Mannitol [extracellular space] + Phosphoenolpyruvate [cytosol] → D-Mannitol 1-phosphate [cytosol] + pyruvate [cytosol]
   Genes: unknown gene and g.2332.peg.1909 and unknown gene and g.2332.peg.1307 and unknown gene

101. manganese transport in via proton symport (MNt2)
   H+ [extracellular space] + Mn2+ [extracellular space] → H+ [cytosol] + Mn2+ [cytosol]
   Genes: unknown gene

102. MOPS transport via ABC system (MOPSabc)
   ATP [cytosol] + H2O [cytosol] + 3-(n-Morpholino)Propanesulfonic Acid [extracellular space] → ADP [cytosol] + H+ [cytosol] + 3-(n-Morpholino)Propanesulfonic Acid [cytosol] + phosphate [cytosol]
   Genes: unknown genes and g.2332.peg.418

103. methanesulfonate transport via ABC system (periplasm) (MSO3abc)
   ATP [cytosol] + H2O [cytosol] + methanesulfonate [extracellular space] → ADP [cytosol] + H+ [cytosol] + methanesulfonate [cytosol] + phosphate [cytosol]
   Genes: unknown gene and g.2332.peg.418 and unknown gene

104. Nicotinic acid transport by proton symport reversible (NACt2r)
   H+ [cytosol] + Nicotinate [cytosol] ⇌ H+ [extracellular space] + Nicotinate [extracellular space]

105. Sodium Proton Antiporter (H:Na Is 1:1) (NAt3_1)
   H+ [extracellular space] + Sodium [cytosol] ⇌ H+ [cytosol] + Sodium [extracellular space]
   Genes: g.2332.peg.1234 or (g.2332.peg.1234 and unknown gene)

106. Transport of Ammonium ion (NH4tb)
   Ammonium [extracellular space] ⇌ Ammonium [cytosol]

107. nitrite transport in via proton symport, reversible (NO2t2r)
   H+ [extracellular space] + Nitrite [extracellular space] ⇌ H+ [cytosol] + Nitrite [cytosol]
   Genes: g.2332.peg.2482 or g.2332.peg.1529

108. nitrate transport via ABC system (NO3abc)
   ATP [cytosol] + H2O [cytosol] + Nitrate [extracellular space] → ADP [cytosol] + H+ [cytosol] + Nitrate [cytosol] + phosphate [cytosol]
   Genes: g.2332.peg.170

109. nitrate transport in via proton symport (NO3t2)
   H+ [extracellular space] + Nitrate [extracellular space] → H+ [cytosol] + Nitrate [cytosol]
   Genes: g.2332.peg.1529

110. O2 Transport (Diffusion) (O2t)
   O2 [extracellular space] ⇌ O2 [cytosol]
   Genes: unknown gene

111. Octadecanoate transport via proton symport (OCDCAt2)
   H+ [extracellular space] + octadecanoate (n-C18:0) [extracellular space] → H+ [cytosol] + octadecanoate (n-C18:0) [cytosol]
   Genes: unknown gene

112. Lead (Pb+2) ABC transporter (PBt)
   ATP [cytosol] + H2O [cytosol] + Lead [cytosol] → ADP [cytosol] + H+ [cytosol] + Lead [extracellular space] + phosphate [cytosol]
   Genes: g.2332.peg.2284 or g.2332.peg.1454

113. L-phenylalanine reversible transport via proton symport (PHEt2r)
   H+ [extracellular space] + L-phenylalanine [extracellular space] ⇌ H+ [cytosol] + L-phenylalanine [cytosol]

114. phosphate transport via ABC system (PIabc), EC 3.6.3.27
   ATP [cytosol] + H2O [cytosol] + phosphate [extracellular space] → ADP [cytosol] + H+ [cytosol] + 2 phosphate [cytosol]
   Genes: g.2332.peg.2245 and g.2332.peg.2134 and g.2332.peg.2179 and g.2332.peg.2129

115. Transport of Orthophosphate (PIt6b)
   H+ [extracellular space] + phosphate [extracellular space] ⇌ H+ [cytosol] + phosphate [cytosol]
   Genes: g.2332.peg.264

116. propionate transporter, irreversible (PPAt2)
   propionate [cytosol] → propionate [extracellular space]

117. Diphosphate export via proton symport (PPIt2e)
   H+ [cytosol] + Diphosphate [cytosol] → H+ [extracellular space] + Diphosphate [extracellular space]
   Genes: g.2332.peg.264

118. Transport of Proline via Pat4 (PROPAT4te)
   L-proline [extracellular space] ⇌ L-proline [cytosol]
   Genes: g.2332.peg.267

119. L-proline transport via ABC system (PROabc)
   ATP [cytosol] + H2O [cytosol] + L-proline [extracellular space] → ADP [cytosol] + H+ [cytosol] + phosphate [cytosol] + L-proline [cytosol]
   Genes: (g.2332.peg.2490 or g.2332.peg.1941) or g.2332.peg.1226

120. L proline transport in via proton symport (PROt2)
   H+ [extracellular space] + L-proline [extracellular space] → H+ [cytosol] + L-proline [cytosol]
   Genes: g.2332.peg.267

121. Na+/Proline-L Symporter (PROt4)
   Sodium [extracellular space] + L-proline [extracellular space] → Sodium [cytosol] + L-proline [cytosol]
   Genes: g.2332.peg.536

122. Pyridoxamine transport via ECF transporter (PYDAMabc)
   ATP [cytosol] + H2O [cytosol] + Pyridoxamine [extracellular space] → ADP [cytosol] + H+ [cytosol] + phosphate [cytosol] + Pyridoxamine [cytosol]

123. Pyridoxine transport via ECF transporter (PYDXNabc)
   ATP [cytosol] + H2O [cytosol] + Pyridoxine [extracellular space] → ADP [cytosol] + H+ [cytosol] + phosphate [cytosol] + Pyridoxine [cytosol]

124. Pyridoxal transport via ECF transporter (PYDXabc)
   ATP [cytosol] + H2O [cytosol] + Pyridoxal [extracellular space] → ADP [cytosol] + H+ [cytosol] + phosphate [cytosol] + Pyridoxal [cytosol]

125. raffinose transport via ABC system (import) (RAFFabc)
   ATP [cytosol] + H2O [cytosol] + Raffinose [extracellular space] → ADP [cytosol] + H+ [cytosol] + phosphate [cytosol] + Raffinose [cytosol]

126. salicin transport via PEP:Pyr PTS (SALCpts)
   Phosphoenolpyruvate [cytosol] + Salicin [extracellular space] → pyruvate [cytosol] + Salicin 6-phosphate [cytosol]
   Genes: g.2332.peg.980 and g.2332.peg.980 and g.2332.peg.1909 and g.2332.peg.980 and g.2332.peg.1307

127. D sorbitol transport via PEPPyr PTS (SBTpts)
   Phosphoenolpyruvate [cytosol] + D-glucitol [extracellular space] → pyruvate [cytosol] + D-Sorbitol 6-phosphate [cytosol]
   Genes: g.2332.peg.1307 and g.2332.peg.1909 and unknown genes

128. L-serine reversible transport via proton symport (SERt2r)
   H+ [extracellular space] + L-serine [extracellular space] ⇌ H+ [cytosol] + L-serine [cytosol]
   Genes: g.2332.peg.423

129. Siroheme transport via ABC system (SHEMEabc)
   ATP [cytosol] + H2O [cytosol] + Siroheme [extracellular space] → ADP [cytosol] + H+ [cytosol] + phosphate [cytosol] + Siroheme [cytosol]

130. sulfate transport in via proton symport (SO4t2)
   H+ [extracellular space] + sulfate [extracellular space] ⇌ H+ [cytosol] + sulfate [cytosol]

131. stachyose transport via ABC system (import) (STYSabc)
   ATP [cytosol] + H2O [cytosol] + Stachyose [extracellular space] → ADP [cytosol] + H+ [cytosol] + phosphate [cytosol] + Stachyose [cytosol]

132. succinate transport via proton symport (SUCCt2r)
   H+ [extracellular space] + Succinate [extracellular space] ⇌ H+ [cytosol] + Succinate [cytosol]

133. sucrose transport via PEP:Pyr PTS (SUCpts)
   Phosphoenolpyruvate [cytosol] + Sucrose [extracellular space] → pyruvate [cytosol] + Sucrose 6-phosphate [cytosol]
   Genes: g.2332.peg.1909 and g.2332.peg.444 and g.2332.peg.444 and g.2332.peg.1307

134. sulfoacetate transport via ABC system (SULFACabc)
   ATP [cytosol] + H2O [cytosol] + sulfoacetate [extracellular space] → ADP [cytosol] + H+ [cytosol] + phosphate [cytosol] + sulfoacetate [cytosol]
   Genes: unknown genes and g.2332.peg.418

135. sulfate transport via ABC system (SULabc), EC 3.6.3.25
   ATP [cytosol] + H2O [cytosol] + sulfate [extracellular space] → ADP [cytosol] + H+ [cytosol] + phosphate [cytosol] + sulfate [cytosol]
   Genes: g.2332.peg.1571

136. taurine transport via ABC system (TAURabc), EC 3.6.3.36
   ATP [cytosol] + H2O [cytosol] + Taurine [extracellular space] → ADP [cytosol] + H+ [cytosol] + phosphate [cytosol] + Taurine [cytosol]
   Genes: (unknown gene and g.2332.peg.418 and unknown gene) or g.2332.peg.170

137. thiamine transport via ABC system (THMabc)
   ATP [cytosol] + H2O [cytosol] + Thiamin [extracellular space] → ADP [cytosol] + H+ [cytosol] + phosphate [cytosol] + Thiamin [cytosol]
   Genes: unknown genes and g.2332.peg.355

138. Thiamine Transport in via Proton Antiport (THMt3)
   H+ [cytosol] + Thiamin [extracellular space] ⇌ H+ [extracellular space] + Thiamin [cytosol]
   Genes: g.2332.peg.1777

139. L-threonine reversible transport via proton symport (THRt2r)
   H+ [extracellular space] + L-threonine [extracellular space] ⇌ H+ [cytosol] + L-threonine [cytosol]

140. trehalose transport via PEP:Pyr PTS (TREpts), EC 2.7.1.69
   Phosphoenolpyruvate [cytosol] + Trehalose [extracellular space] → pyruvate [cytosol] + alpha,alpha-Trehalose 6-phosphate [cytosol]
   Genes: unknown gene and g.2332.peg.1307 and g.2332.peg.1909 and unknown gene

141. Tetradecanoate transport via proton symport (TTDCAt2)
   H+ [extracellular space] + tetradecanoate (n-C14:0) [extracellular space] → H+ [cytosol] + tetradecanoate (n-C14:0) [cytosol]
   Genes: unknown gene

142. L-tyrosine reversible transport via proton symport (TYRt2r)
   H+ [extracellular space] + L-tyrosine [extracellular space] ⇌ H+ [cytosol] + L-tyrosine [cytosol]

143. uracil transport in via proton symport reversible (URAt2r)
   H+ [extracellular space] + uracil [extracellular space] ⇌ H+ [cytosol] + uracil [cytosol]
   Genes: g.2332.peg.1777

144. Urea Transport via Facilitate Diffusion (UREAt)
   Urea [extracellular space] ⇌ Urea [cytosol]
   Genes: g.2332.peg.1100

145. L-valine reversible transport via proton symport (VALt2r)
   H+ [extracellular space] + L-valine [extracellular space] ⇌ H+ [cytosol] + L-valine [cytosol]
   Genes: g.2332.peg.1908

146. Major Facilitator (Mfs) Tcdb:2.A.18.6.3 (r1144)
   L-glutamate(1-) [extracellular space] + Sodium [extracellular space] → L-glutamate(1-) [cytosol] + Sodium [cytosol]
   Genes: g.2332.peg.1704

147. Major Facilitator(MFS) TCDB:2.A.1.14.6 (r2137)
   Chloride [extracellular space] ⇌ Chloride [cytosol]
   Genes: g.2332.peg.878

148. Copper transport via ABC system (Cuabc), EC 3.6.3.4
   ATP [cytosol] + Cu2+ [extracellular space] + H2O [cytosol] → ADP [cytosol] + Cu2+ [cytosol] + H+ [cytosol] + phosphate [cytosol]
   Genes: g.2332.peg.2284 or g.2332.peg.1454

149. Copper export via ATPase (Cut1), EC 3.6.3, 3.6.3.4
   ATP [cytosol] + Cu2+ [cytosol] + H2O [cytosol] → ADP [cytosol] + Cu2+ [extracellular space] + H+ [cytosol] + phosphate [cytosol]
   Genes: g.2332.peg.1454 or g.2332.peg.2284

150. magnesium transport via ABC system (MG2abc), EC 3.6.3.2
   ATP [cytosol] + H2O [cytosol] + magnesium [extracellular space] → ADP [cytosol] + H+ [cytosol] + magnesium [cytosol] + phosphate [cytosol]
   Genes: unknown gene

151. magnesium transport in/out via permease (no H+) (MGt5)
   magnesium [cytosol] ⇌ magnesium [extracellular space]
   Genes: g.2332.peg.1308

152. D-ribose transport out via ABC system (RIBABCte)
   ATP [cytosol] + H2O [cytosol] + D-ribose [cytosol] → ADP [cytosol] + H+ [cytosol] + phosphate [cytosol] + D-ribose [extracellular space]
   Genes: g.2332.peg.1640 and unknown genes

153. D-ribose transport via ABC system (RIBabc), EC 3.6.3.17
   ATP [cytosol] + H2O [cytosol] + D-ribose [extracellular space] → ADP [cytosol] + H+ [cytosol] + phosphate [cytosol] + D-ribose [cytosol]
   Genes: g.2332.peg.1640 and unknown genes